Opt83332_1_SEED_model, Mycobacterium Tuberculosis H37Rv (wbryant/incognito): Propanoate metabolism
Organism: Mycobacterium tuberculosis H37Rv
8 reactions and 6 genes.
The model file names no subsystems; reactions are grouped by the subsystem or pathway that their identifiers have in BiGG, VMH, KEGG or MetaCyc, so a group may be only a fragment of its pathway.

1. Propinol adenylate:CoA ligase (AMP-forming) (rxn00675), EC 6.2.1.17
   CoA + Propionyladenylate → Propionyl-CoA + AMP  (cytosol)
   Genes: acs

2. 2-Methylcitrate oxaloacetate-lyase (rxn00679), EC 4.1.3.31
   Propionyl-CoA + Oxaloacetate + H2O → H+ + CoA + 2-Methylcitrate  (cytosol)
   Genes: prpC

3. 2-Hydroxybutane-1,2,3-tricarboxylate hydro-lyase (rxn03060), EC 4.2.1.79
   2-Methylcitrate ⇌ cis-2-Methylaconitate + H2O  (cytosol)
   Genes: prpD

4. (2S,3R)-3-Hydroxybutane-1,2,3-tricarboxylate hydro-lyase (rxn03061), EC 4.2.1.99
   Methylisocitrate ⇌ cis-2-Methylaconitate + H2O  (cytosol)
   Genes: acn

5. Propanoate:CoA ligase (ADP-forming) (rxn00669), EC 6.2.1.13
   ATP + Propionate + CoA ⇌ Propionyl-CoA + Phosphate + ADP  (cytosol)
   Genes: acs

6. acetyl-CoA:phosphate acetyltransferase (rxn00670), EC 2.3.1.8
   Propionyl-CoA + H+ + Phosphate ⇌ Propionyl phosphate + CoA  (cytosol)
   Genes: pta

7. ATP:acetate phosphotransferase (rxn00985), EC 2.7.2.1
   H+ + ATP + Propionate ⇌ Propionyl phosphate + ADP  (cytosol)
   Genes: ackA

8. Propanoate:CoA ligase (AMP-forming) (rxn00986), EC 6.2.1.17
   PPi + Propionyladenylate → H+ + ATP + Propionate  (cytosol)
   Genes: acs

Genes: acs, prpC, acn, pta, ackA, prpD